# Terpenoid backbone biosynthesis - Alteromonas sp. BL110
KEGG pathway alta00900
Organism: Alteromonas sp. BL110 (Prokaryotes > Bacteria > other Gammaproteobacteria > Alteromonas)
Genes are placed on KEGG's reference pathway by orthology. The organism may not use every step.
Only part of this genome's gene assignments is listed here.
Class: Metabolism > Metabolism of terpenoids and polyketides

[Reactions]
* 2-Phospho-4-(cytidine 5'-diphospho)-2-C-methyl-D-erythritol => 2-C-Methyl-D-erythritol 2,4-cyclodiphosphate. 2-Phospho-4-(cytidine 5'-diphospho)-2-C-methyl-D-erythritol <=> 2-C-Methyl-D-erythritol 2,4-cyclodiphosphate + CMP (R05637, EC 4.6.1.12). Catalysed by 2-C-methyl-D-erythritol 2,4-cyclodiphosphate synthase: D1814_04835.
* trans,trans-Farnesyl diphosphate => di-trans,poly-cis-Undecaprenyl diphosphate. trans,trans-Farnesyl diphosphate + 8 Isopentenyl diphosphate <=> di-trans,poly-cis-Undecaprenyl diphosphate + 8 Diphosphate (R06447, EC 2.5.1.31). Catalysed by undecaprenyl diphosphate synthase: uppS (D1814_03145).
